MAGs_co_1157 (ParkinsonLab/ChickenGIT_modeling): adenosine ribonucleotides de novo biosynthesis
Organism: an organism or community that the file does not name
3 reactions and 2 genes.

1. IMP:L-aspartate ligase (GDP-forming), EC 6.3.4.4
   L-Aspartate + GTP + IMP → Phosphate + 2 H+ + GDP + Adenylosuccinate  (cytosol)
   Genes: MAGs_co_1157_fna2_6833_5844

2. N6-(1,2-dicarboxyethyl)AMP AMP-lyase (fumarate-forming), EC 4.3.2.2
   Adenylosuccinate ⇌ AMP + Fumarate  (cytosol)
   Genes: MAGs_co_1157_fna8_43155_41860

3. 1-(5'-Phosphoribosyl)-5-amino-4-(N-succinocarboxamide)-imidazole AMP-lyase, EC 4.3.2.2
   SAICAR ⇌ H+ + Fumarate + AICAR  (cytosol)
   Genes: MAGs_co_1157_fna8_43155_41860